One subsystem of GCA_900447045.1 (dienerlab/2026_strain_course), a genome-scale metabolic model of an organism or community that the file does not name: 4 reactions and 1 gene.

- NAD + Lithocholate <=> H+ + NADH + 3-Oxo-5beta-cholanate in the cytosol. 3alpha-Hydroxy-5beta-cholanate:NAD+ oxidoreductase (EC 1.1.1.52), no gene assigned.
- NADP + Lithocholate <=> H+ + NADPH + 3-Oxo-5beta-cholanate in the cytosol. lithocholate dehydrogenase (EC 1.1.1.-), encoded by UAWH01000005_1_455.
- NADP + Deoxycholate <=> H+ + NADPH + (5beta,12alpha)-12-hydroxy-3-oxocholan-24-oate in the cytosol. 3alpha-hydroxycholanate dehydrogenase (NADP+) utilizing DCA, encoded by UAWH01000005_1_455.
- NAD + Deoxycholate <=> H+ + NADH + (5beta,12alpha)-12-hydroxy-3-oxocholan-24-oate in the cytosol. 3alpha-hydroxycholanate dehydrogenase (NAD+) utilizing DCA, no gene assigned.

Subsystem: ISOBILE-BIOSYN